Lactobacillus fermentum strain HFB3 (Tjmoutinho/Lactobacillus): Reactions with no subsystem (part 2 of 2)
Organism: Limosilactobacillus fermentum
283 reactions and 284 genes.

reaction | equation | compartment | EC | gene rule | PMID
rxn04043_c: ADP:D-fructose-6-phosphate 1-phosphotransferase | ADP + D-fructose-6-phosphate ⇌ AMP + 2 H+ + D-fructose-1,6-bisphosphate | cytosol | 2.7.1.146 | 1613__SBML_DOTSBML_DOT__peg.1465 or 1613__SBML_DOTSBML_DOT__peg.1469 or 1613__SBML_DOTSBML_DOT__peg.1540 or 1613__SBML_DOTSBML_DOT__peg.1541 or 1613__SBML_DOTSBML_DOT__peg.1542 or 1613__SBML_DOTSBML_DOT__peg.21 or 1613__SBML_DOTSBML_DOT__peg.997 | -
rxn00554_c: CTP:D-fructose-6-phosphate 1-phosphotransferase | CTP + D-fructose-6-phosphate ⇌ H+ + CDP + D-fructose-1,6-bisphosphate | cytosol | 2.7.1.11 | 1613__SBML_DOTSBML_DOT__peg.1784 or 1613__SBML_DOTSBML_DOT__peg.80 | -
rxn00559_c: D-mannose-6-phosphate aldose-ketose-isomerase | D-mannose-6-phosphate ⇌ D-fructose-6-phosphate | cytosol | 5.3.1.8 | 1613__SBML_DOTSBML_DOT__peg.2305 | -
rxn00558_c: D-glucose-6-phosphate aldose-ketose-isomerase | D-glucose-6-phosphate ⇌ D-fructose-6-phosphate | cytosol | 5.3.1.9 | 1613__SBML_DOTSBML_DOT__peg.1547 or 1613__SBML_DOTSBML_DOT__peg.1548 or 1613__SBML_DOTSBML_DOT__peg.2335 | -
rxn08936_c: Maltodextrin glucosidase (maltoheptaose) | H2O + Maltoheptaose ⇌ D-Glucose + Maltohexaose | cytosol | - | 1613__SBML_DOTSBML_DOT__peg.929 | -
rxn05814_c: ATP:nucleoside-phosphate phosphotransferase | ATP + Nucleoside phosphate ⇌ ADP + NDP | cytosol | 2.7.4.4 | 1613__SBML_DOTSBML_DOT__peg.196 | -
rxn10317_c: myristoyl-lipoteichoic acid synthesis (n=24), unlinked, D-alanine substituted | 24 ATP + 24 D-Alanine + Myristoyllipoteichoic acid (n=24), linked, unsubstituted → 24 PPi + 24 AMP + 50 H+ + Myristoyllipoteichoic acid (n=24), linked, D-alanine substituted | cytosol | - | 1613__SBML_DOTSBML_DOT__peg.1389 or 1613__SBML_DOTSBML_DOT__peg.1390 | -
rxn08296_c: diacylglycerol kinase (n-C14:1) | ATP + 1,2-Diacyl-sn-glycerol ditetradec-7-enoyl ⇌ ADP + 1,2-ditetradec-7-enoyl-sn-glycerol 3-phosphate | cytosol | 2.7.1.107 | 1613__SBML_DOTSBML_DOT__peg.789 | -
rxn08308_c: CDP-diacylglycerol synthetase (n-C14:1) | CTP + 1,2-ditetradec-7-enoyl-sn-glycerol 3-phosphate ⇌ PPi + H+ + CDP-1,2-ditetradec-7-enoylglycerol | cytosol | 2.7.7.41 | 1613__SBML_DOTSBML_DOT__peg.964 | -
rxn05733_c: O3-acetyl-L-serine:thiosulfate 2-amino-2-carboxyethyltransferase (reducing, L-cysteine-forming) | H2S2O3 + O-Acetyl-L-serine + trdrd → Acetate + H+ + Sulfite + L-Cysteine + trdox | cytosol | 2.5.1.47, 2.5.1.49 | 1613__SBML_DOTSBML_DOT__peg.2244 or 1613__SBML_DOTSBML_DOT__peg.2245 | -
rxn00265_c: citrate oxaloacetate-lyase (forming acetate from the pro-S carboxymethyl group of citrate) | Citrate ⇌ Acetate + Oxaloacetate | cytosol | 4.1.3.6 | 1613__SBML_DOTSBML_DOT__peg.1740 or 1613__SBML_DOTSBML_DOT__peg.1741 or 1613__SBML_DOTSBML_DOT__peg.1739 | -
rxn08971_c: NADH dehydrogenase (menaquinone-8 & 0 protons) | NADH + H+ + Menaquinone 8 → NAD + Menaquinol 8 | cytosol | 1.6.5.3 | 1613__SBML_DOTSBML_DOT__peg.422 | -
rxn08976_c: quinone reductase | NADH + H+ + 2-Demethylmenaquinone 8 → NAD + 2-Demethylmenaquinol 8 | cytosol | 1.6.5.2, 1.6.5.3 | 1613__SBML_DOTSBML_DOT__peg.422 | -
rxn03185_c: rxn03185 | CMP-N-acetylneuraminate + GD1a ⇌ CMP + H+ + GT1b | cytosol | 2.4.99.8 | 1613__SBML_DOTSBML_DOT__peg.187 | -
rxn02687_c: rxn02687 | NAD + (R)-Mandelate ⇌ NADH + H+ + Benzoylformate | cytosol | 1.1.1.379, 1.2.1.- | 1613__SBML_DOTSBML_DOT__peg.754 or 1613__SBML_DOTSBML_DOT__peg.755 | -
rxn02703_c: ATP:sedoheptulose 1-phosphotransferase | ATP + Volemulose ⇌ ADP + Sedoheptulose 1-phosphate | cytosol | 2.7.1.3 | 1613__SBML_DOTSBML_DOT__peg.1599 | -
rxn08521_c: reduced-riboflavin:NAD+ oxidoreductase | NADH + 2 H+ + Riboflavin ⇌ NAD + Reduced riboflavin | cytosol | 1.5.1.30, 1.5.1.41 | 1613__SBML_DOTSBML_DOT__peg.184 | -
rxn02113_c: 2-Acetolactate carboxy-lyase | H+ + ALCTT → CO2 + ACTN | cytosol | 4.1.1.5 | 1613__SBML_DOTSBML_DOT__peg.2343 | -
rxn10060_c: NAD kinase (dTTP) | NAD + TTP ⇌ NADP + H+ + dTDP | cytosol | 2.7.1.23 | 1613__SBML_DOTSBML_DOT__peg.1127 | -
rxn12638_c: methionyl aminopeptidase | H2O + gly-pro-L → Glycine + L-Proline | cytosol | - | 1613__SBML_DOTSBML_DOT__peg.1949 or 1613__SBML_DOTSBML_DOT__peg.180 | -
rxn08792_c: lactate oxidation | L-Lactate + Ubiquinone-8 → Pyruvate + Ubiquinol-8 | cytosol | 1.1.2.3 | 1613__SBML_DOTSBML_DOT__peg.1011 or 1613__SBML_DOTSBML_DOT__peg.1085 or 1613__SBML_DOTSBML_DOT__peg.1086 or 1613__SBML_DOTSBML_DOT__peg.1732 or 1613__SBML_DOTSBML_DOT__peg.2247 or 1613__SBML_DOTSBML_DOT__peg.612 or 1613__SBML_DOTSBML_DOT__peg.835 | -
rxn02185_c: 2-Acetolactate pyruvate-lyase (carboxylating) | TPP + ALCTT ⇌ Pyruvate + 2-Hydroxyethyl-ThPP | cytosol | 2.2.1.6 | 1613__SBML_DOTSBML_DOT__peg.495 | -
rxn10256_c: isopentadecanoyl-Diacylglycerol kinase | ATP + 1,2-Diisopentadecanoyl-sn-glycerol ⇌ ADP + 1,2-diisopentadecanoyl-sn-glycerol 3-phosphate | cytosol | 2.7.1.107 | 1613__SBML_DOTSBML_DOT__peg.789 | -
rxn10223_c: isopentadecanoyl-phosphatidate cytidylyltransferase | CTP + 1,2-diisopentadecanoyl-sn-glycerol 3-phosphate ⇌ PPi + H+ + CDP-1,2-diisopentadecanoylglycerol | cytosol | 2.7.7.41 | 1613__SBML_DOTSBML_DOT__peg.964 | -
rxn03848_c: Biuret amidohydrolase | H2O + H+ + Biuret ⇌ CO2 + NH3 + Urea | cytosol | 3.5.1.84 | 1613__SBML_DOTSBML_DOT__peg.1074 or 1613__SBML_DOTSBML_DOT__peg.140 | -
rxn08300_c: diacylglycerol kinase (n-C18:1) | ATP + 1,2-Diacyl-sn-glycerol dioctadec-11-enoyl ⇌ ADP + 1,2-dioctadec-11-enoyl-sn-glycerol 3-phosphate | cytosol | 2.7.1.107 | 1613__SBML_DOTSBML_DOT__peg.789 | -
rxn08312_c: CDP-diacylglycerol synthetase (n-C18:1) | CTP + 1,2-dioctadec-11-enoyl-sn-glycerol 3-phosphate ⇌ PPi + H+ + CDP-1,2-dioctadec-11-enoylglycerol | cytosol | 2.7.7.41 | 1613__SBML_DOTSBML_DOT__peg.964 | -
rxn08297_c: diacylglycerol kinase (n-C16:0) | ATP + 1,2-Diacyl-sn-glycerol dihexadecanoyl ⇌ ADP + 1,2-dihexadecanoyl-sn-glycerol 3-phosphate | cytosol | 2.7.1.107 | 1613__SBML_DOTSBML_DOT__peg.789 | -
rxn08309_c: CDP-diacylglycerol synthetase (n-C16:0) | CTP + 1,2-dihexadecanoyl-sn-glycerol 3-phosphate ⇌ PPi + H+ + CDP-1,2-dihexadecanoylglycerol | cytosol | 2.7.7.41 | 1613__SBML_DOTSBML_DOT__peg.964 | -
rxn10322_c: isopentadecanoyl-lipoteichoic acid synthesis (n=24), unlinked, D-alanine substituted | 24 ATP + 24 D-Alanine + Isopentadecanoyllipoteichoic acid (n=24), linked, unsubstituted → 24 PPi + 24 AMP + 48 H+ + Isopentadecanoyllipoteichoic acid (n=24), linked, D-alanine substituted | cytosol | - | 1613__SBML_DOTSBML_DOT__peg.1389 or 1613__SBML_DOTSBML_DOT__peg.1390 | -
rxn05450_c: 14-methyl-trans-pentadec-2-enoyl-ACP:NAD+ oxidoreductase (A-specific) | NADH + H+ + 14-methyl-trans-pentadec-2-enoyl-ACP → NAD + 14-methyl-pentadecanoyl-ACP | cytosol | 1.3.1.0 | 1613__SBML_DOTSBML_DOT__peg.2211 | -
rxn03406_c: Undecaprenyl-diphospho-N-acetylmuramoyl-(N-acetylglucosamine)- | ATP + NH3 + Undecaprenyl-diphospho-N-acetylmuramoyl-(N-acetylglucosamine)-L-alanyl-D-glutamyl-L-lysyl-D-alanyl-D-alanine → ADP + Phosphate + H+ + Undecaprenyl-diphospho-N-acetylmuramoyl-(N-acetylglucosamine)-L-alanyl-D-glutaminyl-L-lysyl-D-alanyl-D-alanine | cytosol | 6.3.1.2 | 1613__SBML_DOTSBML_DOT__peg.170 or 1613__SBML_DOTSBML_DOT__peg.171 | -
rxn05448_c: 10-methyl-trans-undec-2-enoyl-ACP:NAD+ oxidoreductase (A-specific) | NADH + H+ + 10-methyl-trans-undec-2-enoyl-ACP → NAD + 10-methyl-undecanoyl-ACP | cytosol | 1.3.1.0 | 1613__SBML_DOTSBML_DOT__peg.2211 | -
rxn05425_c: 10-methyl-undecanoyl-ACP:malonyl-[acyl-carrier-protein] C-acyltransferase (decarboxylating) | Malonyl-acyl-carrierprotein- + 10-methyl-undecanoyl-ACP → CO2 + ACP + 12-methyl-3-oxo-tridecanoyl-ACP | cytosol | 2.3.1.0 | (1613__SBML_DOTSBML_DOT__peg.2202 or 1613__SBML_DOTSBML_DOT__peg.2203) and 1613__SBML_DOTSBML_DOT__peg.2196 | -
rxn05446_c: 6-methyl-trans-hept-2-enoyl-ACP:NAD+ oxidoreductase (A-specific) | NADH + H+ + 6-methyl-trans-hept-2-enoyl-ACP → NAD + 6-methyl-heptanoyl-ACP | cytosol | 1.3.1.0 | 1613__SBML_DOTSBML_DOT__peg.2211 | -
rxn05417_c: 6-methyl-heptanoyl-ACP:malonyl-[acyl-carrier-protein] C-acyltransferase (decarboxylating) | Malonyl-acyl-carrierprotein- + 6-methyl-heptanoyl-ACP → CO2 + ACP + 8-methyl-3-oxo-nonanoyl-ACP | cytosol | 2.3.1.0 | (1613__SBML_DOTSBML_DOT__peg.2202 or 1613__SBML_DOTSBML_DOT__peg.2203) and 1613__SBML_DOTSBML_DOT__peg.2196 | -
rxn09562_c: guanylate kinase (GMP:dATP) | H+ + dATP + GMP ⇌ GDP + dADP | cytosol | - | 1613__SBML_DOTSBML_DOT__peg.196 | -
rxn03282_c: rxn03282 | NAD + 5beta-Cholestane-3alpha,7alpha,26-triol ⇌ NADH + H+ + 3alpha,7alpha-Dihydroxy-5beta-cholestan-26-al | cytosol | 1.1.1.1 | 1613__SBML_DOTSBML_DOT__peg.1715 or 1613__SBML_DOTSBML_DOT__peg.1799 or 1613__SBML_DOTSBML_DOT__peg.2016 or 1613__SBML_DOTSBML_DOT__peg.2147 or 1613__SBML_DOTSBML_DOT__peg.2148 or 1613__SBML_DOTSBML_DOT__peg.2149 or 1613__SBML_DOTSBML_DOT__peg.614 or 1613__SBML_DOTSBML_DOT__peg.808 | -
rxn01259_c: Isomaltose 6-alpha-D-glucanohydrolase | H2O + Brachiose → 2 D-Glucose | cytosol | 3.2.1.10 | 1613__SBML_DOTSBML_DOT__peg.929 | -
rxn13784_c: RNA transcription | → RNA transcription | cytosol | - | (1613__SBML_DOTSBML_DOT__peg.1322 or 1613__SBML_DOTSBML_DOT__peg.1323) and (1613__SBML_DOTSBML_DOT__peg.1805 or 1613__SBML_DOTSBML_DOT__peg.1806) and (1613__SBML_DOTSBML_DOT__peg.1807 or 1613__SBML_DOTSBML_DOT__peg.1808) and 1613__SBML_DOTSBML_DOT__peg.1294 and 1613__SBML_DOTSBML_DOT__peg.1321 and 1613__SBML_DOTSBML_DOT__peg.1843 and 1613__SBML_DOTSBML_DOT__peg.220 and 1613__SBML_DOTSBML_DOT__peg.780 and 1613__SBML_DOTSBML_DOT__peg.949 | -
rxn02936_c: 3-Phospho-D-erythronate hydro-lyase | 3-Phospho-D-erythronate ⇌ H2O + Phosphoenol-4-deoxy-3-tetrulosonate | cytosol | 4.2.1.11 | 1613__SBML_DOTSBML_DOT__peg.1587 | -
rxn11684_c: farnesyl-diphosphate:farnesyl-diphosphate farnesyltransferase (4,4'-diapophytoene forming) | 2 PPi + 2 H+ + Dehydrosqualene → 2 Farnesyldiphosphate | cytosol | 2.5.1.96 | 1613__SBML_DOTSBML_DOT__peg.1224 | -
rxn02584_c: N-Methylhexanamide amidohydrolase | H2O + N-Methylhexanamide ⇌ Methanamine + Hexanoate | cytosol | 3.5.1.39 | 1613__SBML_DOTSBML_DOT__peg.2448 or 1613__SBML_DOTSBML_DOT__peg.2449 | -
rxn02379_c: alpha-D-Hexose 1-phosphate 1,6-phosphomutase | alpha-D-Hexose 1-phosphate ⇌ alpha-D-Hexose 6-phosphate | cytosol | 5.4.2.2 | 1613__SBML_DOTSBML_DOT__peg.1337 or 1613__SBML_DOTSBML_DOT__peg.1338 | -
rxn01133_c: Acetyl-CoA:maltose O-acetyltransferase | Acetyl-CoA + Maltose → CoA + Acetyl-maltose | cytosol | 2.3.1.79 | 1613__SBML_DOTSBML_DOT__peg.1018 | -
rxn10321_c: isotetradecanoyl-lipoteichoic acid synthesis (n=24), unlinked, D-alanine substituted | 24 ATP + 24 D-Alanine + Isotetradecanoyllipoteichoic acid (n=24), linked, unsubstituted → 24 PPi + 24 AMP + 48 H+ + Isotetradecanoyllipoteichoic acid (n=24), linked, D-alanine substituted | cytosol | - | 1613__SBML_DOTSBML_DOT__peg.1389 or 1613__SBML_DOTSBML_DOT__peg.1390 | -
rxn12643_c: aminopeptidase | H2O + Ala-Leu → L-Alanine + L-Leucine | cytosol | 3.4.13.18 | 1613__SBML_DOTSBML_DOT__peg.1949 or 1613__SBML_DOTSBML_DOT__peg.180 | -
rxn05872_c: Secondary_alcohol:NAD+ oxidoreductase | NAD + Secondary alcohol ⇌ NADH + H+ + Ketone | cytosol | 1.1.1.1 | 1613__SBML_DOTSBML_DOT__peg.1715 or 1613__SBML_DOTSBML_DOT__peg.1799 or 1613__SBML_DOTSBML_DOT__peg.2016 or 1613__SBML_DOTSBML_DOT__peg.2147 or 1613__SBML_DOTSBML_DOT__peg.2148 or 1613__SBML_DOTSBML_DOT__peg.2149 or 1613__SBML_DOTSBML_DOT__peg.614 or 1613__SBML_DOTSBML_DOT__peg.808 | -
rxn10299_c: myristoyl-lipoteichoic acid synthesis (n=24), linked, glucose substituted | 24 UDP-glucose + Myristoyllipoteichoic acid (n=24), linked, unsubstituted ⇌ 24 UDP + Myristoyllipoteichoic acid (n=24), linked, glucose substituted | cytosol | 2.4.1.52 | 1613__SBML_DOTSBML_DOT__peg.1375 or 1613__SBML_DOTSBML_DOT__peg.1376 | -
rxn13782_c: Protein biosynthesis | → Protein biosynthesis | cytosol | - | (1613__SBML_DOTSBML_DOT__peg.1407 or 1613__SBML_DOTSBML_DOT__peg.1408 or 1613__SBML_DOTSBML_DOT__peg.1409) and (1613__SBML_DOTSBML_DOT__peg.149 or 1613__SBML_DOTSBML_DOT__peg.150 or 1613__SBML_DOTSBML_DOT__peg.151) and (1613__SBML_DOTSBML_DOT__peg.162 or 1613__SBML_DOTSBML_DOT__peg.2131) and (1613__SBML_DOTSBML_DOT__peg.1830 or 1613__SBML_DOTSBML_DOT__peg.358) and (1613__SBML_DOTSBML_DOT__peg.1872 or 1613__SBML_DOTSBML_DOT__peg.1873) and (1613__SBML_DOTSBML_DOT__peg.202 or 1613__SBML_DOTSBML_DOT__peg.203) and (1613__SBML_DOTSBML_DOT__peg.2078 or 1613__SBML_DOTSBML_DOT__peg.2079) and (1613__SBML_DOTSBML_DOT__peg.2086 or 1613__SBML_DOTSBML_DOT__peg.2087) and (1613__SBML_DOTSBML_DOT__peg.2125 or 1613__SBML_DOTSBML_DOT__peg.2126 or 1613__SBML_DOTSBML_DOT__peg.2127) and (1613__SBML_DOTSBML_DOT__peg.2462 or 1613__SBML_DOTSBML_DOT__peg.2463 or 1613__SBML_DOTSBML_DOT__peg.2464) and (1613__SBML_DOTSBML_DOT__peg.69 or 1613__SBML_DOTSBML_DOT__peg.70) and (1613__SBML_DOTSBML_DOT__peg.783 or 1613__SBML_DOTSBML_DOT__peg.784) and (1613__SBML_DOTSBML_DOT__peg.797 or 1613__SBML_DOTSBML_DOT__peg.798) and 1613__SBML_DOTSBML_DOT__peg.1055 and 1613__SBML_DOTSBML_DOT__peg.1056 and 1613__SBML_DOTSBML_DOT__peg.1096 and 1613__SBML_DOTSBML_DOT__peg.121 and 1613__SBML_DOTSBML_DOT__peg.122 and 1613__SBML_DOTSBML_DOT__peg.1279 and 1613__SBML_DOTSBML_DOT__peg.1295 and 1613__SBML_DOTSBML_DOT__peg.1306 and 1613__SBML_DOTSBML_DOT__peg.1308 and 1613__SBML_DOTSBML_DOT__peg.1311 and 1613__SBML_DOTSBML_DOT__peg.135 and 1613__SBML_DOTSBML_DOT__peg.1402 and 1613__SBML_DOTSBML_DOT__peg.1406 and 1613__SBML_DOTSBML_DOT__peg.148 and 1613__SBML_DOTSBML_DOT__peg.177 and 1613__SBML_DOTSBML_DOT__peg.179 and 1613__SBML_DOTSBML_DOT__peg.1813 and 1613__SBML_DOTSBML_DOT__peg.1814 and 1613__SBML_DOTSBML_DOT__peg.1816 and 1613__SBML_DOTSBML_DOT__peg.1817 and 1613__SBML_DOTSBML_DOT__peg.1818 and 1613__SBML_DOTSBML_DOT__peg.1819 and 1613__SBML_DOTSBML_DOT__peg.1820 and 1613__SBML_DOTSBML_DOT__peg.1821 and 1613__SBML_DOTSBML_DOT__peg.1822 and 1613__SBML_DOTSBML_DOT__peg.1823 and 1613__SBML_DOTSBML_DOT__peg.1824 and 1613__SBML_DOTSBML_DOT__peg.1825 and 1613__SBML_DOTSBML_DOT__peg.1826 and 1613__SBML_DOTSBML_DOT__peg.1827 and 1613__SBML_DOTSBML_DOT__peg.1828 and 1613__SBML_DOTSBML_DOT__peg.1829 and 1613__SBML_DOTSBML_DOT__peg.1831 and 1613__SBML_DOTSBML_DOT__peg.1832 and 1613__SBML_DOTSBML_DOT__peg.1833 and 1613__SBML_DOTSBML_DOT__peg.1834 and 1613__SBML_DOTSBML_DOT__peg.1835 and 1613__SBML_DOTSBML_DOT__peg.1836 and 1613__SBML_DOTSBML_DOT__peg.1840 and 1613__SBML_DOTSBML_DOT__peg.1841 and 1613__SBML_DOTSBML_DOT__peg.1842 and 1613__SBML_DOTSBML_DOT__peg.1844 and 1613__SBML_DOTSBML_DOT__peg.1853 and 1613__SBML_DOTSBML_DOT__peg.1854 and 1613__SBML_DOTSBML_DOT__peg.1870 and 1613__SBML_DOTSBML_DOT__peg.1871 and 1613__SBML_DOTSBML_DOT__peg.2035 and 1613__SBML_DOTSBML_DOT__peg.2056 and 1613__SBML_DOTSBML_DOT__peg.2123 and 1613__SBML_DOTSBML_DOT__peg.213 and 1613__SBML_DOTSBML_DOT__peg.2135 and 1613__SBML_DOTSBML_DOT__peg.2139 and 1613__SBML_DOTSBML_DOT__peg.237 and 1613__SBML_DOTSBML_DOT__peg.2407 and 1613__SBML_DOTSBML_DOT__peg.2426 and 1613__SBML_DOTSBML_DOT__peg.243 and 1613__SBML_DOTSBML_DOT__peg.283 and 1613__SBML_DOTSBML_DOT__peg.785 and 1613__SBML_DOTSBML_DOT__peg.794 and 1613__SBML_DOTSBML_DOT__peg.799 and 1613__SBML_DOTSBML_DOT__peg.94 and 1613__SBML_DOTSBML_DOT__peg.970 | -
rxn10258_c: isohexadecanoyl-Diacylglycerol kinase | ATP + 1,2-Diisohexadecanoyl-sn-glycerol ⇌ ADP + 1,2-diisohexadecanoyl-sn-glycerol 3-phosphate | cytosol | 2.7.1.107 | 1613__SBML_DOTSBML_DOT__peg.789 | -
rxn10225_c: isohexadecanoyl-phosphatidate cytidylyltransferase | CTP + 1,2-diisohexadecanoyl-sn-glycerol 3-phosphate ⇌ PPi + H+ + CDP-1,2-diisohexadecanoylglycerol | cytosol | 2.7.7.41 | 1613__SBML_DOTSBML_DOT__peg.964 | -
rxn10316_c: palmitoyl-lipoteichoic acid synthesis (n=24), unlinked, D-alanine substituted | 24 ATP + 24 D-Alanine + Palmitoyllipoteichoic acid (n=24), linked, unsubstituted → 24 PPi + 24 AMP + 48 H+ + Palmitoyllipoteichoic acid (n=24), linked, D-alanine substituted | cytosol | - | 1613__SBML_DOTSBML_DOT__peg.1389 or 1613__SBML_DOTSBML_DOT__peg.1390 | -
rxn10324_c: isohexadecanoyl-lipoteichoic acid synthesis (n=24), unlinked, D-alanine substituted | 24 ATP + 24 D-Alanine + Isohexadecanoyllipoteichoic acid (n=24), linked, unsubstituted → 24 PPi + 24 AMP + 48 H+ + Isohexadecanoyllipoteichoic acid (n=24), linked, D-alanine substituted | cytosol | - | 1613__SBML_DOTSBML_DOT__peg.1389 or 1613__SBML_DOTSBML_DOT__peg.1390 | -
rxn09989_c: Maltodextrin glucosidase (dextrin) | 5 H2O + Dextrin → 6 D-Glucose | cytosol | - | 1613__SBML_DOTSBML_DOT__peg.929 | -
rxn10305_c: anteisopentadecanoyl-lipoteichoic acid synthesis (n=24), linked, glucose substituted | 24 UDP-glucose + Anteisopentadecanoyllipoteichoic acid (n=24), linked, unsubstituted ⇌ 24 UDP + Anteisopentadecanoyllipoteichoic acid (n=24), linked, glucose substituted | cytosol | 2.4.1.52 | 1613__SBML_DOTSBML_DOT__peg.1375 or 1613__SBML_DOTSBML_DOT__peg.1376 | -
rxn02737_c: UDPglucosamine 4-epimerase | UDP-glucosamine ⇌ UDP-galactosamine | cytosol | 5.1.3.16 | 1613__SBML_DOTSBML_DOT__peg.2177 or 1613__SBML_DOTSBML_DOT__peg.2178 | -
rxn01754_c: ATP:erythritol 4-phosphotransferase | ATP + Phycite ⇌ ADP + D-Erythritol 4-phosphate | cytosol | 2.7.1.27 | 1613__SBML_DOTSBML_DOT__peg.365 or 1613__SBML_DOTSBML_DOT__peg.366 | -
rxn05460_c: 3-Oxooctodecanoyl-ACP:malonyl-[acyl-carrier-protein] C-acyltransferase (decarboxylating) | hexadecanoyl-acp + Malonyl-acyl-carrierprotein- → CO2 + ACP + 3-Oxooctodecanoyl-ACP | cytosol | 2.3.1.0 | (1613__SBML_DOTSBML_DOT__peg.2202 or 1613__SBML_DOTSBML_DOT__peg.2203) and 1613__SBML_DOTSBML_DOT__peg.2196 | -
rxn04132_c: rxn04132 | H2O + 5-Hydroxyisourate → CO2 + H+ + (R)-Allantoin | cytosol | - | - | -
rxn08793_c: L-Lactate dehydrogenase (menaquinone) | L-Lactate + Menaquinone 8 → Pyruvate + Menaquinol 8 | cytosol | 1.1.2.3 | 1613__SBML_DOTSBML_DOT__peg.1011 or 1613__SBML_DOTSBML_DOT__peg.1085 or 1613__SBML_DOTSBML_DOT__peg.1086 or 1613__SBML_DOTSBML_DOT__peg.1732 or 1613__SBML_DOTSBML_DOT__peg.2247 or 1613__SBML_DOTSBML_DOT__peg.612 or 1613__SBML_DOTSBML_DOT__peg.835 | -
rxn02576_c: ATP:viomycin O-phosphotransferase | ATP + Viomycin ⇌ ADP + H+ + O-Phosphoviomycin | cytosol | 2.7.1.103 | 1613__SBML_DOTSBML_DOT__peg.789 | -
rxn10257_c: anteisopentadecanoyl-Diacylglycerol kinase | ATP + 1,2-Dianteisopentadecanoyl-sn-glycerol ⇌ ADP + 1,2-dianteisopentadecanoyl-sn-glycerol 3-phosphate | cytosol | 2.7.1.107 | 1613__SBML_DOTSBML_DOT__peg.789 | -
rxn10224_c: anteisopentadecanoyl-phosphatidate cytidylyltransferase | CTP + 1,2-dianteisopentadecanoyl-sn-glycerol 3-phosphate ⇌ PPi + H+ + CDP-1,2-dianteisopentadecanoylglycerol | cytosol | 2.7.7.41 | 1613__SBML_DOTSBML_DOT__peg.964 | -
rxn10323_c: anteisopentadecanoyl-lipoteichoic acid synthesis (n=24), unlinked, D-alanine substituted | 24 ATP + 24 D-Alanine + Anteisopentadecanoyllipoteichoic acid (n=24), linked, unsubstituted → 24 PPi + 24 AMP + 47 H+ + Anteisopentadecanoyllipoteichoic acid (n=24), linked, D-alanine substituted | cytosol | - | 1613__SBML_DOTSBML_DOT__peg.1389 or 1613__SBML_DOTSBML_DOT__peg.1390 | -
rxn06197_c: ATP:protein-L-histidine N(pi)-phosphotransferase | ATP + Protein histidine ⇌ ADP + H+ + Protein N-pros-phosphohistidine | cytosol | 2.7.13.1 | 1613__SBML_DOTSBML_DOT__peg.2497 | -
rxn03380_c: L-Serine hydro-lyase (adding homocysteine) | L-Serine + Selenohomocysteine ⇌ H2O + Selenocystathionine | cytosol | 4.2.1.22 | 1613__SBML_DOTSBML_DOT__peg.598 | -
rxn10303_c: isotetradecanoyl-lipoteichoic acid synthesis (n=24), linked, glucose substituted | 24 UDP-glucose + Isotetradecanoyllipoteichoic acid (n=24), linked, unsubstituted ⇌ 24 UDP + Isotetradecanoyllipoteichoic acid (n=24), linked, glucose substituted | cytosol | 2.4.1.52 | 1613__SBML_DOTSBML_DOT__peg.1375 or 1613__SBML_DOTSBML_DOT__peg.1376 | -
rxn06750_c: rxn06750 | CMP-N-acetylneuraminate + GM2 ⇌ CMP + H+ + GD2 | cytosol | 2.4.99.8 | 1613__SBML_DOTSBML_DOT__peg.187 | -
rxn11932_c: Nitrous-oxide:(acceptor) oxidoreductase (NO-forming) | Quinol + 2 NO ⇌ H2O + Chinone + Nitrous oxide | cytosol | 1.7.99.7 | 1613__SBML_DOTSBML_DOT__peg.1613 | -
rxn05445_c: 4-methyl-trans-pent-2-enoyl-ACP:NAD+ oxidoreductase (A-specific) | NADH + H+ + 4-methyl-trans-pent-2-enoyl-ACP → NAD + 4-methyl-pentanoyl-ACP | cytosol | 1.3.1.0 | 1613__SBML_DOTSBML_DOT__peg.2211 | -
rxn05413_c: 4-methyl-pentanoyl-ACP:malonyl-[acyl-carrier-protein] C-acyltransferase (decarboxylating) | Malonyl-acyl-carrierprotein- + 4-methyl-pentanoyl-ACP → CO2 + ACP + 6-methyl-3-oxo-heptanoyl-ACP | cytosol | 2.3.1.0 | (1613__SBML_DOTSBML_DOT__peg.2202 or 1613__SBML_DOTSBML_DOT__peg.2203) and 1613__SBML_DOTSBML_DOT__peg.2196 | -
rxn05449_c: 12-methyl-trans-tridec-2-enoyl-ACP:NAD+ oxidoreductase (A-specific) | NADH + H+ + 12-methyl-trans-tridec-2-enoyl-ACP → NAD + 12-methyl-tridecanoyl-ACP | cytosol | 1.3.1.0 | 1613__SBML_DOTSBML_DOT__peg.2211 | -
rxn05429_c: 12-methyl-tridecanoyl-ACP:malonyl-[acyl-carrier-protein] C-acyltransferase (decarboxylating) | Malonyl-acyl-carrierprotein- + 12-methyl-tridecanoyl-ACP → CO2 + ACP + 14-methyl-3-oxo-pentadecanoyl-ACP | cytosol | 2.3.1.0 | (1613__SBML_DOTSBML_DOT__peg.2202 or 1613__SBML_DOTSBML_DOT__peg.2203) and 1613__SBML_DOTSBML_DOT__peg.2196 | -
rxn06870_c: [Protein]-L-serine epimerase | Protein serine ⇌ [Protein]-D-serine | cytosol | 5.1.1.16 | 1613__SBML_DOTSBML_DOT__peg.2476 | -
rxn06728_c: CMP-N-acetylneuraminate:alpha-N-acetylneuraminyl-2,3-beta-D-galactoside alpha-2,8-N-acetylneuraminyltransferase | CMP-N-acetylneuraminate + alpha-N-Acetylneuraminyl-2,3-beta-D-galactosyl-R ⇌ CMP + H+ + alpha-N-Acetylneuraminyl-2,8-alpha-N-acetylneuraminyl-2,3-beta-D- galactosyl-R | cytosol | 2.4.99.8 | 1613__SBML_DOTSBML_DOT__peg.187 | -
rxn10306_c: isohexadecanoyl-lipoteichoic acid synthesis (n=24), linked, glucose substituted | 24 UDP-glucose + Isohexadecanoyllipoteichoic acid (n=24), linked, unsubstituted ⇌ 24 UDP + Isohexadecanoyllipoteichoic acid (n=24), linked, glucose substituted | cytosol | 2.4.1.52 | 1613__SBML_DOTSBML_DOT__peg.1375 or 1613__SBML_DOTSBML_DOT__peg.1376 | -
rxn02391_c: Lysolecithin 2,3-acylmutase | 3-Lysolecithin ⇌ 2-Lysolecithin | cytosol | 5.4.1.1 | 1613__SBML_DOTSBML_DOT__peg.2293 or 1613__SBML_DOTSBML_DOT__peg.2294 | -
rxn01480_c: 3-Hydroxy-2-methylpropanoate:NAD+ oxidoreductase | NAD + 3-Hydroxyisobutyrate ⇌ NADH + H+ + 3-Oxo-2-methylpropanoate | cytosol | 1.1.1.31 | 1613__SBML_DOTSBML_DOT__peg.563 or 1613__SBML_DOTSBML_DOT__peg.564 | -
rxn01241_c: Dihydrolipoamide:NAD+ oxidoreductase | NAD + Dihydrolipoamide ⇌ NADH + H+ + Lipoamide | cytosol | 1.8.1.4 | 1613__SBML_DOTSBML_DOT__peg.340 | -
rxn08294_c: diacylglycerol kinase (n-C12:0) | ATP + 1,2-Diacyl-sn-glycerol didodecanoyl ⇌ ADP + 1,2-didodecanoyl-sn-glycerol 3-phosphate | cytosol | 2.7.1.107 | 1613__SBML_DOTSBML_DOT__peg.789 | -
rxn08306_c: CDP-diacylglycerol synthetase (n-C12:0) | CTP + 1,2-didodecanoyl-sn-glycerol 3-phosphate ⇌ PPi + H+ + CDP-1,2-didodecanoylglycerol | cytosol | 2.7.7.41 | 1613__SBML_DOTSBML_DOT__peg.964 | -
rxn05447_c: 8-methyl-trans-non-2-enoyl-ACP:NAD+ oxidoreductase (A-specific) | NADH + H+ + 8-methyl-trans-non-2-enoyl-ACP → NAD + 8-methyl-nonanoyl-ACP | cytosol | 1.3.1.0 | 1613__SBML_DOTSBML_DOT__peg.2211 | -
rxn05421_c: 8-methyl-nonanoyl-ACP:malonyl-[acyl-carrier-protein] C-acyltransferase (decarboxylating) | Malonyl-acyl-carrierprotein- + 8-methyl-nonanoyl-ACP → CO2 + ACP + 10-methyl-3-oxo-undecanoyl-ACP | cytosol | 2.3.1.0 | (1613__SBML_DOTSBML_DOT__peg.2202 or 1613__SBML_DOTSBML_DOT__peg.2203) and 1613__SBML_DOTSBML_DOT__peg.2196 | -
rxn03409_c: Undecaprenyl-diphospho-N-acetylmuramoyl-(N-acetylglucosamine)- | ATP + NH3 + Undecaprenyl-diphospho-N-acetylmuramoyl--N-acetylglucosamine-L-ala-D-glu-meso-2-6-diaminopimeloyl-D-ala-D-ala → ADP + Phosphate + H+ + Undecaprenyl-diphospho-N-acetylmuramoyl-(N-acetylglucosamine)-L-alanyl-D-glutaminyl-meso-2,6-diaminopimeloyl-D-alanyl-D-alanine | cytosol | 6.3.1.2 | 1613__SBML_DOTSBML_DOT__peg.170 or 1613__SBML_DOTSBML_DOT__peg.171 | -
rxn10052_c: adenylate kinase (Inorganic triphosphate) | AMP + Triphosphate ⇌ ADP + PPi | cytosol | - | 1613__SBML_DOTSBML_DOT__peg.1838 | -
rxn04133_c: rxn04133 | H2O + 5-Hydroxyisourate → CO2 + H+ + Allantoin | cytosol | - | - | -
rxn01819_c: Nomega,Nomega'-dimethyl-L-arginine dimethylamidohydrolase | H2O + NG,NG-Dimethyl-L-arginine → Citrulline + (CH3)2NH | cytosol | 3.5.3.18 | 1613__SBML_DOTSBML_DOT__peg.1918 | -
rxn00231_c: Acetamide amidohydrolase | H2O + Acetamide → NH3 + Acetate | cytosol | 3.5.1.4 | 1613__SBML_DOTSBML_DOT__peg.2237 | -
rxn09296_c: hydrogen peroxide reductase (thioredoxin) | H2O2 + trdrd → 2 H2O + trdox | cytosol | 1.11.1.- | 1613__SBML_DOTSBML_DOT__peg.1653 or 1613__SBML_DOTSBML_DOT__peg.2471 | -
rxn05464_c: trans-Octodec-2-enoyl-ACP:NAD+ oxidoreductase (A-specific) | NADH + H+ + trans-Octodec-2-enoyl-ACP → NAD + Octodecanoyl-ACP | cytosol | 1.3.1.0 | 1613__SBML_DOTSBML_DOT__peg.2211 | -
rxn10255_c: isotetradecanoyl-Diacylglycerol kinase | ATP + 1,2-Diisotetradecanoyl-sn-glycerol ⇌ ADP + 1,2-diisotetradecanoyl-sn-glycerol 3-phosphate | cytosol | 2.7.1.107 | 1613__SBML_DOTSBML_DOT__peg.789 | -
rxn10222_c: isotetradecanoyl-phosphatidate cytidylyltransferase | CTP + 1,2-diisotetradecanoyl-sn-glycerol 3-phosphate ⇌ PPi + H+ + CDP-1,2-diisotetradecanoylglycerol | cytosol | 2.7.7.41 | 1613__SBML_DOTSBML_DOT__peg.964 | -
rxn06759_c: rxn06759 | CMP-N-acetylneuraminate + GM1 ⇌ CMP + H+ + GD1b | cytosol | 2.4.99.8 | 1613__SBML_DOTSBML_DOT__peg.187 | -
rxn06517_c: S-Alkyl-L-cysteine S-oxide alkyl-sulfenate-lyase | S-Alkyl-L-cysteine S-oxide ⇌ Dehydroalanine + Alkyl sulfenate | cytosol | 4.4.1.4 | 1613__SBML_DOTSBML_DOT__peg.826 | -
rxn08295_c: diacylglycerol kinase (n-C14:0) | ATP + 1,2-Diacyl-sn-glycerol ditetradecanoyl ⇌ ADP + 1,2-ditetradecanoyl-sn-glycerol 3-phosphate | cytosol | 2.7.1.107 | 1613__SBML_DOTSBML_DOT__peg.789 | -
rxn08307_c: CDP-diacylglycerol synthetase (n-C14:0) | CTP + 1,2-ditetradecanoyl-sn-glycerol 3-phosphate ⇌ PPi + H+ + CDP-1,2-ditetradecanoylglycerol | cytosol | 2.7.7.41 | 1613__SBML_DOTSBML_DOT__peg.964 | -
rxn00905_c: 2-dehydropantoate formaldehyde-lyase (3-methyl-2-oxobutanoate-forming) | 2-Dehydropantoate ⇌ Formaldehyde + 3-Methyl-2-oxobutanoate | cytosol | 2.1.2.11, 4.1.2.12 | 1613__SBML_DOTSBML_DOT__peg.1147 or 1613__SBML_DOTSBML_DOT__peg.1148 or 1613__SBML_DOTSBML_DOT__peg.1149 or 1613__SBML_DOTSBML_DOT__peg.1150 | -
rxn03618_c: formaldehyde:NAD+ oxidoreductase (mycothiol-formylating) | NAD + Formaldehyde + Mycothiol ⇌ NADH + H+ + S-Formylmycothiol | cytosol | 1.2.1.-, 1.2.1.66 | 1613__SBML_DOTSBML_DOT__peg.754 or 1613__SBML_DOTSBML_DOT__peg.755 | -
rxn08298_c: diacylglycerol kinase (n-C16:1) | ATP + 1,2-Diacyl-sn-glycerol dihexadec-9-enoyl ⇌ ADP + 1,2-dihexadec-9-enoyl-sn-glycerol 3-phosphate | cytosol | 2.7.1.107 | 1613__SBML_DOTSBML_DOT__peg.789 | -
rxn08310_c: CDP-diacylglycerol synthetase (n-C16:1) | CTP + 1,2-dihexadec-9-enoyl-sn-glycerol 3-phosphate ⇌ PPi + H+ + CDP-1,2-dihexadec-9-enoylglycerol | cytosol | 2.7.7.41 | 1613__SBML_DOTSBML_DOT__peg.964 | -
rxn10197_c: TECA4S | H2O + 30 UDP-glucose + 30 UDP-N-acetyl-D-galactosamine → 30 UDP + 30 H+ + 30 UMP + tcam | cytosol | - | - | -
rxn02268_c: (S)-2-methylbutanoyl-CoA:oxygen 2,3-oxidoreductase | 2 H2O + 2 Tiglyl-CoA → O2 + 2 2-Methylbutyryl-CoA | cytosol | 1.3.99.2 | - | -
rxn08843_c: Lysophospholipase L2 (2-acylglycerophosphoethanolamine, n-C18:0) | H+ + Glycerophosphoethanolamine + ocdca → H2O + 2-Acyl-sn-glycero-3-phosphoethanolamine (n-C18:0) | cytosol | 3.1.1.5 | - | -
rxn09135_c: Phospholipase A1 (phosphatidylethanolamine, n-C18:0) (periplasm) | H+ + ocdca + 2-Acyl-sn-glycero-3-phosphoethanolamine (n-C18:0) → H2O + phosphatidylethanolamine dioctadecanoyl | cytosol | 3.1.1.32 | - | -
rxn00137_c: Adenosine 3',5'-bisphosphate 3'-phosphohydrolase | H2O + Adenosine 3-5-bisphosphate → Phosphate + AMP | cytosol | 3.1.3.7 | - | -
rxn08815_c: Lysophospholipase L1 (2-acylglycerophosphoglycerol, n-C18:0) (periplasm) | H+ + ocdca + Glycerophosphoglycerol → H2O + 1-Acyl-sn-glycero-3-phosphoglycerol octadecanoyl | cytosol | 3.1.1.5 | - | -
rxn09163_c: Phospholipase A2 (phosphatidylglycerol, n-C18:0) (periplasm) | H+ + ocdca + 1-Acyl-sn-glycero-3-phosphoglycerol octadecanoyl → H2O + Phosphatidylglycerol dioctadecanoyl | cytosol | 3.1.1.4 | - | -
rxn10336_c: stearoyl-cardiolipin synthase | 2 Phosphatidylglycerol dioctadecanoyl → Glycerol + Stearoylcardiolipin (B. subtilis) | cytosol | - | - | -
rxn10283_c: isoheptadecanoyl-UDP-glucosyltransferase (monoglucosyl) | UDP-glucose + 1,2-Diisoheptadecanoyl-sn-glycerol → UDP + Monoglucosyl-1,2 diisoheptadecanoylglycerol | cytosol | - | - | -
rxn10274_c: isoheptadecanoyl-UDP-glucosyltransferase (diglucosyl) | UDP-glucose + Monoglucosyl-1,2 diisoheptadecanoylglycerol → UDP + Diglucosyl-1,2 diisoheptadecanoylglycerol | cytosol | - | - | -
rxn10292_c: isoheptadecanoyl-lipoteichoic acid synthesis (n=24), linked, unsubstituted | 24 CDPglycerol + Diglucosyl-1,2 diisoheptadecanoylglycerol → 24 CMP + 24 H+ + Isoheptadecanoyllipoteichoic acid (n=24), linked, unsubstituted | cytosol | 2.7.8.12 | - | -
rxn10301_c: isoheptadecanoyl-lipoteichoic acid synthesis (n=24), linked, glucose substituted | 24 UDP-glucose + Isoheptadecanoyllipoteichoic acid (n=24), linked, unsubstituted ⇌ 24 UDP + Isoheptadecanoyllipoteichoic acid (n=24), linked, glucose substituted | cytosol | 2.4.1.52 | 1613__SBML_DOTSBML_DOT__peg.1375 or 1613__SBML_DOTSBML_DOT__peg.1376 | -
rxn10319_c: isoheptadecanoyl-lipoteichoic acid synthesis (n=24), unlinked, D-alanine substituted | 24 ATP + 24 D-Alanine + Isoheptadecanoyllipoteichoic acid (n=24), linked, unsubstituted → 24 PPi + 24 AMP + 48 H+ + Isoheptadecanoyllipoteichoic acid (n=24), linked, D-alanine substituted | cytosol | - | 1613__SBML_DOTSBML_DOT__peg.1389 or 1613__SBML_DOTSBML_DOT__peg.1390 | -
rxn10310_c: isoheptadecanoyl-lipoteichoic acid synthesis (n=24), linked, N-acetylglucosamine substituted | 24 UDP-N-acetylglucosamine + Isoheptadecanoyllipoteichoic acid (n=24), linked, unsubstituted → 24 UDP + Isoheptadecanoyllipoteichoic acid (n=24), linked, N-acetyl-D-glucosamine | cytosol | 2.7.8.- | - | -
rxn12225_c: 2-octaprenylphenol hydroxylase | O2 + 2 2-Octaprenylphenol → 2 2-Octaprenyl-6-hydroxyphenol | cytosol | - | - | -
rxn03891_c: trans-hexaprenyltranstransferase | Isopentenyldiphosphate + all-trans-Hexaprenyl diphosphate → PPi + H+ + all-trans-Heptaprenyl diphosphate | cytosol | 2.5.1.-, 2.5.1.30 | - | -
rxn12008_c: rxn12008 | Isopentenyldiphosphate + all-trans-Heptaprenyl diphosphate → PPi + H+ + Farnesylfarnesylgeraniol | cytosol | 2.5.1.- | - | -
rxn10284_c: anteisoheptadecanoyl-UDP-glucosyltransferase (monoglucosyl) | UDP-glucose + 1,2-Dianteisoheptadecanoyl-sn-glycerol → UDP + Monoglucosyl-1,2 dianteisoheptadecanoylglycerol | cytosol | - | - | -
rxn10275_c: anteisoheptadecanoyl-UDP-glucosyltransferase (diglucosyl) | UDP-glucose + Monoglucosyl-1,2 dianteisoheptadecanoylglycerol → UDP + Diglucosyl-1,2 dianteisoheptadecanoylglycerol | cytosol | - | - | -
rxn10293_c: anteisoheptadecanoyl-lipoteichoic acid synthesis (n=24), linked, unsubstituted | 24 CDPglycerol + Diglucosyl-1,2 dianteisoheptadecanoylglycerol → 24 CMP + 24 H+ + Anteisoheptadecanoyllipoteichoic acid (n=24), linked, unsubstituted | cytosol | 2.7.8.12 | - | -
rxn10302_c: anteisoheptadecanoyl-lipoteichoic acid synthesis (n=24), linked, glucose substituted | 24 UDP-glucose + Anteisoheptadecanoyllipoteichoic acid (n=24), linked, unsubstituted ⇌ 24 UDP + Anteisoheptadecanoyllipoteichoic acid (n=24), linked, glucose substituted | cytosol | 2.4.1.52 | 1613__SBML_DOTSBML_DOT__peg.1375 or 1613__SBML_DOTSBML_DOT__peg.1376 | -
rxn10320_c: anteisoheptadecanoyl-lipoteichoic acid synthesis (n=24), unlinked, D-alanine substituted | 24 ATP + 24 D-Alanine + Anteisoheptadecanoyllipoteichoic acid (n=24), linked, unsubstituted → 24 PPi + 24 AMP + 48 H+ + Anteisoheptadecanoyllipoteichoic acid (n=24), linked, D-alanine substituted | cytosol | - | 1613__SBML_DOTSBML_DOT__peg.1389 or 1613__SBML_DOTSBML_DOT__peg.1390 | -
rxn10311_c: anteisoheptadecanoyl-lipoteichoic acid synthesis (n=24), linked, N-acetylglucosamine substituted | 24 UDP-N-acetylglucosamine + Anteisoheptadecanoyllipoteichoic acid (n=24), linked, unsubstituted → 24 UDP + Anteisoheptadecanoyllipoteichoic acid (n=24), linked, N-acetyl-D-glucosamine | cytosol | 2.7.8.- | - | -
rxn12224_c: 2-octaprenyl-6-methoxyphenol hydroxylase | O2 + 2-Octaprenyl-6-methoxyphenol → H2O + 2-Octaprenyl-6-methoxy-1,4-benzoquinone | cytosol | - | - | -
rxn10192_c: CDP-glycerol:poly(glycerophosphate) glycerophosphotransferase | 45 CDPglycerol + N-Acetyl-beta-D-mannosaminyl-1,4-N-acetyl-D- glucosaminyldiphosphoundecaprenol → 45 CMP + 45 H+ + Prenol-45n teichoic acid | cytosol | 2.7.8.12 | - | -
rxn10193_c: Poly(glycerol-phosphate) alpha-glucosyltransferase | 45 UDP-glucose + Prenol-45n teichoic acid ⇌ 45 UDP + Prenol-45n teichoic acid-glucose substituted | cytosol | 2.4.1.52 | 1613__SBML_DOTSBML_DOT__peg.1375 or 1613__SBML_DOTSBML_DOT__peg.1376 | -
rxn10191_c: D-alanine-poly(phosphoribitol) ligase | 45 ATP + 45 D-Alanine + Prenol-45n teichoic acid → 45 PPi + 45 AMP + 90 H+ + Prenol-45n teichoic acid-alanine substituted | cytosol | 6.1.1.13 | (1613__SBML_DOTSBML_DOT__peg.1389 or 1613__SBML_DOTSBML_DOT__peg.1390) and 1613__SBML_DOTSBML_DOT__peg.1392 and 1613__SBML_DOTSBML_DOT__peg.1393 | -
rxn10282_c: stearoyl-UDP-glucosyltransferase (monoglucosyl) | UDP-glucose + 1,2-Diacyl-sn-glycerol dioctadecanoyl → UDP + Monoglucosyl-1,2 distearoylglycerol | cytosol | - | - | -
rxn10273_c: stearoyl-UDP-glucosyltransferase (diglucosyl) | UDP-glucose + Monoglucosyl-1,2 distearoylglycerol → UDP + Diglucosyl-1,2 distearoylglycerol | cytosol | - | - | -
rxn10291_c: stearoyl-lipoteichoic acid synthesis (n=24), linked, unsubstituted | 24 CDPglycerol + Diglucosyl-1,2 distearoylglycerol → 24 CMP + 24 H+ + Stearoyllipoteichoic acid (n=24), linked, unsubstituted | cytosol | 2.7.8.12 | - | -
rxn10300_c: stearoyl-lipoteichoic acid synthesis (n=24), linked, glucose substituted | 24 UDP-glucose + Stearoyllipoteichoic acid (n=24), linked, unsubstituted ⇌ 24 UDP + Stearoyllipoteichoic acid (n=24), linked, glucose substituted | cytosol | 2.4.1.52 | 1613__SBML_DOTSBML_DOT__peg.1375 or 1613__SBML_DOTSBML_DOT__peg.1376 | -
rxn10318_c: stearoyl-lipoteichoic acid synthesis (n=24), unlinked, D-alanine substituted | 24 ATP + 24 D-Alanine + Stearoyllipoteichoic acid (n=24), linked, unsubstituted → 24 PPi + 24 AMP + 48 H+ + Stearoyllipoteichoic acid (n=24), linked, D-alanine substituted | cytosol | - | 1613__SBML_DOTSBML_DOT__peg.1389 or 1613__SBML_DOTSBML_DOT__peg.1390 | -
rxn10309_c: stearoyl-lipoteichoic acid synthesis (n=24), linked, N-acetylglucosamine substituted | 24 UDP-N-acetylglucosamine + Stearoyllipoteichoic acid (n=24), linked, unsubstituted → 24 UDP + Stearoyllipoteichoic acid (n=24), linked, N-acetyl-D-glucosamine | cytosol | 2.7.8.- | - | -
rxn00953_c: L-Serine hydro-lyase (adding homocysteine) | L-Serine + Homocysteine ⇌ H2O + Cystathionine | cytosol | 4.2.1.22 | 1613__SBML_DOTSBML_DOT__peg.598 or 1613__SBML_DOTSBML_DOT__peg.598 | -
rxn00950_c: Cystathionine L-homocysteine-lyase (deaminating) | H2O + Cystathionine → NH3 + Pyruvate + Homocysteine | cytosol | 4.4.1.8 | 1613__SBML_DOTSBML_DOT__peg.826 | -
rxn06672_c: biotin-carboxyl-carrier-protein:carbon-dioxide ligase (ADP-forming) | ATP + H2CO3 + Holo-[carboxylase] ⇌ ADP + Phosphate + H+ + Carboxybiotin-carboxyl-carrier protein | cytosol | 6.3.4.14 | (1613__SBML_DOTSBML_DOT__peg.1661 or 1613__SBML_DOTSBML_DOT__peg.2206 or 1613__SBML_DOTSBML_DOT__peg.2207) and (1613__SBML_DOTSBML_DOT__peg.1662 or 1613__SBML_DOTSBML_DOT__peg.2204) and 1613__SBML_DOTSBML_DOT__peg.2213 | -
rxn06673_c: Acetyl-CoA:carbon-dioxide ligase (ADP-forming) | Acetyl-CoA + Carboxybiotin-carboxyl-carrier protein → Malonyl-CoA + Holo-[carboxylase] | cytosol | 6.4.1.2 | (1613__SBML_DOTSBML_DOT__peg.2209 or 1613__SBML_DOTSBML_DOT__peg.2210) and 1613__SBML_DOTSBML_DOT__peg.2208 | -
rxn06372_c: S-Adenosyl-L-methionine:unsaturated-phospholipid methyltransferase (methenylating) | S-Adenosyl-L-methionine + Phospholipid olefinic fatty acid ⇌ S-Adenosyl-homocysteine + H+ + Phospholipid methylene fatty acid | cytosol | 2.1.1.16 | 1613__SBML_DOTSBML_DOT__peg.434 | -
rxn13661_c: S-adenosylmethione:2-demthylmenaquinone methyltransferase (menaquinone 7) | S-Adenosyl-homocysteine + H+ + Menaquinone 7 → S-Adenosyl-L-methionine + 2dmmq7 | cytosol | - | - | -
rxn05267_c: 1,4-dihydroxy-2-naphthoate octaprenyltransferase | NADH + CO2 + PPi + H+ + 2dmmq7 → NAD + 1-4-Dihydroxy-2-naphthoate + all-trans-Heptaprenyl diphosphate | cytosol | - | - | -